One subsystem of AGORA2 Escherichia coli KTE138, a genome-scale metabolic model of Escherichia coli KTE138, version 2.01: 15 reactions and 18 genes.

- D-ribulose 5-phosphate(2-) -> 3,4-dihydroxy-2-butanone 4-phosphate + Formate + H+ in the cytosol. 3,4-Dihydroxy-2-butanone-4-phosphate synthase (EC 4.1.99.12), encoded by 1169388.3.3119_6.peg.
- 4-(1-D-Ribitylamino)-5-aminouracil + 3,4-dihydroxy-2-butanone 4-phosphate -> 6,7-Dimethyl-8-(1-D-ribityl)lumazine + 2 H2O + phosphate in the cytosol. riboflavin synthase (EC 2.5.1.9), encoded by 1169388.3.393_8.peg.
- 2 6,7-Dimethyl-8-(1-D-ribityl)lumazine -> 4-(1-D-Ribitylamino)-5-aminouracil + Riboflavin in the cytosol. riboflavin synthase (EC 2.5.1.9), encoded by 1169388.3.1713_10.peg.
- CTP + Riboflavin <-> CDP + FMN + H+ in the cytosol. CTP:riboflavin 5-phosphotransferase, encoded by WP_001297158.1.
- ATP + FMN + H+ -> FAD + Diphosphate in the cytosol. FMN Adenylyltransferase (EC 2.7.7.2), encoded by 1169388.3.16_19_17.peg.
- FMN + H+ + NADH -> Reduced FMN + NAD+ in the cytosol. FMN reductase (EC 1.5.1.29), encoded by WK1_RS17175 or WP_001028095.1.
- ATP + Riboflavin -> ADP + FMN + H+ in the cytosol. Riboflavin Kinase (EC 2.7.1.26), encoded by 1169388.3.16_19_17.peg.
- 2,5-Diamino-6-(ribosylamino)-4-(3H)-pyrimidinone 5-phosphate + H2O + H+ -> 5-Amino-6-(5-phosphoribosylamino)uracil + Ammonium in the cytosol. diaminohydroxyphosphoribosylaminopryrimidine deaminase (25drapp) (EC 3.5.4.26), encoded by 1169388.3.392_2_5.peg.
- 5-Amino-6-(5-phosphoribosylamino)uracil + H+ + NADPH -> 5-Amino-6-(5-phosphoribitylamino)uracil + NADP+ in the cytosol. 5-amino-6-(5-phosphoribosylamino)uracil reductase (EC 1.1.1.193), encoded by 1169388.3.392_2_5.peg.
- 5-Amino-6-(5-phosphoribitylamino)uracil + H2O -> 4-(1-D-Ribitylamino)-5-aminouracil + phosphate in the cytosol. pyrimidine phosphatase (EC 3.1.3.-), no gene assigned.
- 4 Fe2+ + 4 H+ + O2 -> 4 Fe3+ + 2 H2O in the cytosol. Ferroxidase (EC 1.16.3.1), encoded by WK1_RS17805.
- GTP + 3 H2O -> 2,5-Diamino-6-hydroxy-4-(5-phosphoribosylamino)-pyrimidine + Formate + 2 H+ + Diphosphate in the cytosol. GTP cyclohydrolase II (EC 3.5.4.25), encoded by 1169388.3.1324.peg.
- 2,5-Diamino-6-hydroxy-4-(5-phosphoribosylamino)-pyrimidine + H2O + H+ -> 5-Amino-6-(5-phosphoribosylamino)uracil + Ammonium in the cytosol. diaminohydroxyphosphoribosylaminopyrimidine deaminase (EC 3.5.4.26), encoded by (WK1_RS19790 and WK1_RS19790) or (WK1_RS07445 or WP_001295158.1).
- ATP + GTP -> AMP + Guanosine 3-diphosphate 5-triphosphate + H+ in the cytosol. GTP diphosphokinase (EC 2.7.6.5), encoded by WK1_RS08070 or WK1_RS03620 or WP_000226815.1.
- H2O + NMN -> phosphate + N-Ribosylnicotinamide in the cytosol. 5-Nucleotidase (dTMP) (EC 3.1.3.35, 3.1.3.5, 3.1.3.89), encoded by WK1_RS19450 or WK1_RS01625.

Genes: 1169388.3.392_2_5.peg, 1169388.3.3119_6.peg, WK1_RS19790, WK1_RS07445, WP_001295158.1, WK1_RS17805, 1169388.3.16_19_17.peg, WK1_RS17175, WP_001028095.1, 1169388.3.1324.peg, WK1_RS08070, WK1_RS03620, WP_000226815.1, WK1_RS19450, WK1_RS01625, WP_001297158.1, 1169388.3.393_8.peg, 1169388.3.1713_10.peg

Subsystem: Vitamin B2 metabolism